A KEGG organism pathway
Organism: Maribacter sp. 1_2014MBL_MicDiv (Prokaryotes > Bacteria > Bacteroidota > Maribacter)
Derived from the reference map by orthology, which does not show that the pathway is active here.

Reactions:
5-Oxoproline => L-Glutamate. ATP + 5-Oxoproline + 2 H2O <=> ADP + Orthophosphate + L-Glutamate (R00251, EC 3.5.2.9). Catalysed by 5-oxoprolinase (ATP-hydrolysing) subunit A: YQ22_15865.
NADPH + Glutathione disulfide => NADP+ + Glutathione. 2 Glutathione + NADP+ <=> Glutathione disulfide + NADPH + H+ (R00115, EC 1.8.1.7). Catalysed by glutathione reductase (NADPH): YQ22_10020.
Glutathione => Cys-Gly + L-Glutamate. Glutathione + H2O <=> Cys-Gly + L-Glutamate (R00494, EC 3.4.19.13). Catalysed by gamma-glutamyltranspeptidase / glutathione hydrolase: YQ22_18345.
Cys-Gly => Glycine + L-Cysteine. Cys-Gly + H2O <=> L-Cysteine + Glycine (R00899, EC 3.4.11.2, 3.4.13.-). Catalysed by aminopeptidase N: YQ22_13385, YQ22_15965; dipeptidase D: YQ22_14520.
Glutathione + L-Amino acid => (5-L-Glutamyl)-L-amino acid + Cys-Gly. Glutathione + L-Amino acid <=> Cys-Gly + (5-L-Glutamyl)-L-amino acid (R01262, EC 2.3.2.2). Catalysed by gamma-glutamyltranspeptidase / glutathione hydrolase: YQ22_18345.
R-S-Glutathione => R-S-Cysteinylglycine + L-Glutamate. R-S-Glutathione + H2O <=> R-S-Cysteinylglycine + L-Glutamate (R03916, EC 2.3.2.2). Catalysed by gamma-glutamyltranspeptidase / glutathione hydrolase: YQ22_18345.
R-S-Cysteinylglycine => S-Substituted L-cysteine + Glycine. R-S-Cysteinylglycine + H2O <=> S-Substituted L-cysteine + Glycine (R04951, EC 3.4.11.2, 3.4.13.-). Catalysed by aminopeptidase N: YQ22_13385, YQ22_15965; dipeptidase D: YQ22_14520.
NADP+ => NADPH. Isocitrate + NADP+ <=> 2-Oxoglutarate + CO2 + NADPH + H+ (R00267, EC 1.1.1.42). Catalysed by isocitrate dehydrogenase: YQ22_00070.
NADP+ => NADPH. 6-Phospho-D-gluconate + NADP+ <=> D-Ribulose 5-phosphate + CO2 + NADPH + H+ (R01528, EC 1.1.1.44). Catalysed by 6-phosphogluconate dehydrogenase: YQ22_00360.
NADP+ => NADPH. beta-D-Glucose 6-phosphate + NADP+ <=> D-Glucono-1,5-lactone 6-phosphate + NADPH + H+ (R02736, EC 1.1.1.363, 1.1.1.49). Catalysed by glucose-6-phosphate 1-dehydrogenase: YQ22_00355.

Other genes on the map:
[EC:3.4.13.-]

Name of this pathway: Glutathione metabolism - Maribacter sp. 1_2014MBL_MicDiv
KEGG pathway marm00480
Class: Metabolism > Metabolism of other amino acids
